L-tyrosine degradation I in an organism or community that the file does not name
Subsystem of alpha_day_rs (Subasree514/Flux_Simulations), a genome-scale metabolic model of an organism or community that the file does not name. It holds 5 reactions.

1. TYROSINE-AMINOTRANSFERASE-RXN:Tyrosine aminotransferase, EC 2.6.1.5
   2-KETOGLUTARATE + L-Tyrosine ⇌ L-Glutamate + P-HYDROXY-PHENYLPYRUVATE  (cytoplasm)

2. 4-HYDROXYPHENYLPYRUVATE-DIOXYGENASE-RXN:NIL, EC 1.13.11.27
   OXYGEN-MOLECULE + P-HYDROXY-PHENYLPYRUVATE → CARBON-DIOXIDE + Homogentisate  (cytoplasm)

3. HOMOGENTISATE-12-DIOXYGENASE-RXN:Homogentisate 1,2-dioxygenase, EC 1.13.11.5
   Homogentisate + OXYGEN-MOLECULE → 4-MALEYL-ACETOACETATE + H+  (cytoplasm)

4. MALEYLACETOACETATE-ISOMERASE-RXN:Maleylacetoacetate isomerase, EC 5.2.1.2
   4-MALEYL-ACETOACETATE → 4-FUMARYL-ACETOACETATE  (cytoplasm)

5. FUMARYLACETOACETASE-RXN:Fumarylacetoacetase, EC 3.7.1.2
   4-FUMARYL-ACETOACETATE + H2O → ACETOACETATE + Fumarate + H+  (cytoplasm)